Butanoate metabolism in Pseudomonas aeruginosa
Subsystem of Pseudomonas_aeruginosa_W60856_SEED_model (liaochen1988/Source_code_for_Pseudomonas_Metabolomics_Paper), a genome-scale metabolic model of Pseudomonas aeruginosa. It holds 3 reactions and 8 genes.
The model file names no subsystems; reactions are grouped by the subsystem or pathway that their identifiers have in BiGG, VMH, KEGG or MetaCyc, so a group may be only a fragment of its pathway.

reaction | equation | compartment | EC | gene rule | PMID
rxn02112_c0: R Butane 2 3 diol NAD oxidoreductase | NAD + BDOH <-> NADH + H+ + ACTN | cytosol_0 | 1.1.1.4 | fig|287.6620.peg.877 | -
rxn02115_c0: Acetoin racemase | ACTN <-> (S)-Acetoin | cytosol_0 | 5.1.2.4 | fig|287.6620.peg.654 | -
rxn00988_c0: Acetoacetate:CoA ligase (AMP-forming) | ATP + CoA + Acetoacetate -> PPi + AMP + H+ + Acetoacetyl-CoA | cytosol_0 | 6.2.1.16 | fig|287.6620.peg.3884 or ((fig|287.6620.peg.2294 or fig|287.6620.peg.2293 or fig|287.6620.peg.5328 or fig|287.6620.peg.4288) and fig|287.6620.peg.3273) | -

Genes: fig|287.6620.peg.877, fig|287.6620.peg.654, fig|287.6620.peg.3884, fig|287.6620.peg.2294, fig|287.6620.peg.2293, fig|287.6620.peg.5328, fig|287.6620.peg.4288, fig|287.6620.peg.3273